Pathway: Histidine metabolism - Pseudomonas putida F1
KEGG pathway ppf00340
Organism: Pseudomonas putida F1 (Prokaryotes > Bacteria > other Gammaproteobacteria > Pseudomonas)
The steps and any description are KEGG's general ones. This genome's genes are matched to them by orthology.
Class: Metabolism > Amino acid metabolism

[Histidine biosynthesis, PRPP => histidine (module M00026, complete in this genome)]
Step 1: 5-Phospho-alpha-D-ribose 1-diphosphate <=> 1-(5-Phospho-D-ribosyl)-ATP. 1-(5-Phospho-D-ribosyl)-ATP + Diphosphate <=> ATP + 5-Phospho-alpha-D-ribose 1-diphosphate (R01071, EC 2.4.2.17). Catalysed by ATP phosphoribosyltransferase: Pput_1004; ATP phosphoribosyltransferase regulatory subunit: Pput_4766.
Step 2: 1-(5-Phospho-D-ribosyl)-ATP => Phosphoribosyl-AMP. 1-(5-Phospho-D-ribosyl)-ATP + H2O <=> Phosphoribosyl-AMP + Diphosphate (R04035, EC 3.6.1.31). Catalysed by phosphoribosyl-ATP pyrophosphohydrolase: Pput_4889.
Step 3: Phosphoribosyl-AMP => 5-(5-Phospho-D-ribosylaminoformimino)-1-(5-phosphoribosyl)-imidazole-4-carboxamide. Phosphoribosyl-AMP + H2O <=> 5-(5-Phospho-D-ribosylaminoformimino)-1-(5-phosphoribosyl)-imidazole-4-carboxamide (R04037, EC 3.5.4.19). Catalysed by phosphoribosyl-AMP cyclohydrolase: Pput_4888.
Step 4: 5-(5-Phospho-D-ribosylaminoformimino)-1-(5-phosphoribosyl)-imidazole-4-carboxamide <=> N-(5'-Phospho-D-1'-ribulosylformimino)-5-amino-1-(5''-phospho-D-ribosyl)-4-imidazolecarboxamide (R04640, EC 5.3.1.16). Catalysed by phosphoribosylformimino-5-aminoimidazole carboxamide ribotide isomerase: Pput_0312.
Step 5: N-(5'-Phospho-D-1'-ribulosylformimino)-5-amino-1-(5''-phospho-D-ribosyl)-4-imidazolecarboxamide => D-erythro-1-(Imidazol-4-yl)glycerol 3-phosphate. N-(5'-Phospho-D-1'-ribulosylformimino)-5-amino-1-(5''-phospho-D-ribosyl)-4-imidazolecarboxamide + L-Glutamine <=> D-erythro-1-(Imidazol-4-yl)glycerol 3-phosphate + 1-(5'-Phosphoribosyl)-5-amino-4-imidazolecarboxamide + L-Glutamate (R04558, EC 4.3.2.10). Catalysed by imidazole glycerol-phosphate synthase subunit HisF: Pput_0313; imidazole glycerol-phosphate synthase subunit HisH: Pput_0310.
Step 6: D-erythro-1-(Imidazol-4-yl)glycerol 3-phosphate => 3-(Imidazol-4-yl)-2-oxopropyl phosphate. D-erythro-1-(Imidazol-4-yl)glycerol 3-phosphate <=> 3-(Imidazol-4-yl)-2-oxopropyl phosphate + H2O (R03457, EC 4.2.1.19). Catalysed by imidazoleglycerol-phosphate dehydratase: Pput_0309.
Step 7: 3-(Imidazol-4-yl)-2-oxopropyl phosphate <=> L-Histidinol phosphate. L-Histidinol phosphate + 2-Oxoglutarate <=> 3-(Imidazol-4-yl)-2-oxopropyl phosphate + L-Glutamate (R03243, EC 2.6.1.9). Catalysed by histidinol-phosphate aminotransferase: Pput_1006.
Step 8: L-Histidinol phosphate => L-Histidinol. L-Histidinol phosphate + H2O <=> L-Histidinol + Orthophosphate (R03013, EC 3.1.3.15). Catalysed by histidinol-phosphatase: Pput_2557.
Step 9: L-Histidinol => L-Histidinal. L-Histidinol + NAD+ <=> L-Histidinal + NADH + H+ (R03012, EC 1.1.1.23). Catalysed by histidinol dehydrogenase: Pput_1005.
Step 10: L-Histidinal => L-Histidine. L-Histidinal + H2O + NAD+ <=> L-Histidine + NADH + H+ (R01163, EC 1.1.1.23). Catalysed by histidinol dehydrogenase: Pput_1005.

[Histidine degradation, histidine => N-formiminoglutamate => glutamate (module M00045, complete in this genome)]
Step 1: L-Histidine => Urocanate. L-Histidine <=> Urocanate + Ammonia (R01168, EC 4.3.1.3). Catalysed by histidine ammonia-lyase: Pput_4906.
Step 2: Urocanate => 4-Imidazolone-5-propanoate. 4-Imidazolone-5-propanoate <=> Urocanate + H2O (R02914, EC 4.2.1.49). Catalysed by urocanate hydratase: Pput_4907.
Step 3: 4-Imidazolone-5-propanoate => N-Formimino-L-glutamate. 4-Imidazolone-5-propanoate + H2O <=> N-Formimino-L-glutamate (R02288, EC 3.5.2.7). Catalysed by imidazolonepropionase: Pput_4904.
Step 4: N-Formimino-L-glutamate => N-Formyl-L-glutamate. N-Formimino-L-glutamate + H2O <=> N-Formyl-L-glutamate + Ammonia (R02286, EC 3.5.3.13). Catalysed by formimidoylglutamate deiminase: Pput_4910.
Step 5: N-Formyl-L-glutamate => L-Glutamate. N-Formyl-L-glutamate + H2O <=> Formate + L-Glutamate (R00525, EC 3.5.1.68). Catalysed by N-formylglutamate deformylase: Pput_4903.

[Further reactions]
Imidazole-4-acetaldehyde => Imidazole-4-acetate. Imidazole-4-acetaldehyde + NAD+ + H2O <=> Imidazole-4-acetate + NADH + H+ (R04065, EC 1.2.1.3). Catalysed by aldehyde dehydrogenase (NAD+): Pput_2043.
N-Methylhistamine => Methylimidazole acetaldehyde. N-Methylhistamine + H2O + Oxygen <=> Methylimidazole acetaldehyde + Ammonia + Hydrogen peroxide (R04674, EC 1.4.3.4). Catalysed by monoamine oxidase: Pput_4856.

[Modules complete in this genome]
Histidine biosynthesis, PRPP => histidine (M00026)
Histidine degradation, histidine => N-formiminoglutamate => glutamate (M00045)
